Pyruvate metabolism in Staphylococcus aureus M1142
Subsystem of AGORA2 Staphylococcus aureus M1142, a genome-scale metabolic model of Staphylococcus aureus M1142, version 2.01. It holds 22 reactions and 26 genes.

reaction | equation | compartment | EC | gene rule | PMID
AACGLYDH: aldehyde dehydrogenase (aminoacetaldehyde, nad[c]) | Aminoacetaldehyde + H2O + NAD+ ⇌ Glycine + 2 H+ + NADH | cytosol | 1.2.1.3 | WW9_RS10870 or WW9_RS11770 | -
ACTD: acetoin dehydrogenase | (R)-Acetoin + NAD+ → Diacetyl + H+ + NADH | cytosol | 1.1.1.5 | WW9_RS15260 | -
AKGS: 2-Oxogluterate synthase | CO2 + NADH + Succinyl-CoA → 2-Oxoglutarate + CoA + NAD+ | cytosol | 1.2.4.2, 1.8.1.4, 2.3.1.61 | WW9_RS08260 or WW9_RS08255 | -
ALCD19: alcohol dehydrogenase (glycerol) | D-Glyceraldehyde + H+ + NADH ⇌ Glycerol + NAD+ | cytosol | 1.1.1.1 | WW9_RS04445 or WW9_RS15370 | -
DHAPT: Dihydroxyacetone phosphotransferase | glycerone + Phosphoenolpyruvate → Dihydroxyacetone phosphate + Pyruvate | cytosol | 2.7.1.121 | WW9_RS04670 or WW9_RS04670 or WW9_RS04665 or WW9_RS04660 | -
LDH_D: D-Lactate Dehydrogenase | D-lactate + NAD+ ⇌ H+ + NADH + Pyruvate | cytosol | 1.1.1.28 | WW9_RS13740 or WW9_RS13920 | -
PFL: pyruvate formate lyase | CoA + Pyruvate → Acetyl-CoA + Formate | cytosol | 2.3.1.54 | WW9_RS15745 or WW9_RS15750 | -
ACALD: acetaldehyde dehydrogenase (acetylating) | Acetaldehyde + CoA + NAD+ ⇌ Acetyl-CoA + H+ + NADH | cytosol | 1.2.1.10 | WW9_RS15370 | -
ACCOACL: Acetyl-CoA:carbon-dioxide ligase (ADP-forming) | Acetyl-CoA + Carboxybiotin-carboxyl-carrier protein → Holocarboxylase (biotin covalent bound to Lys residue of apoC) + Malonyl-CoA | cytosol | 6.4.1.2 | WW9_RS09630 and WW9_RS09635 | -
PTAr: phosphotransacetylase | Acetyl-CoA + phosphate ⇌ Acetyl phosphate + CoA | cytosol | 2.3.1.8 | WW9_RS04360 | -
ACKr: acetate kinase | Acetate + ATP ⇌ Acetyl phosphate + ADP | cytosol | 2.7.2.1 | WW9_RS09685 | -
ACYP_2: acylphosphatase (2) | Acetyl phosphate + H2O → Acetate + H+ + phosphate | cytosol | 3.6.1.7 | WW9_RS08215 | -
POX: pyruvate oxidase | H2O + Pyruvate + Ubiquinone-8 → Acetate + CO2 + Ubiquinol-8 | cytosol | 1.2.2.2 | WW9_RS13820 or WW9_RS13820 | -
PYRDC: pyruvate decarboxylase | H+ + Pyruvate → Acetaldehyde + CO2 | cytosol | 4.1.1.1 | WW9_RS15565 | -
GLYOX: Hydroxyacylglutathione Hydrolase | H2O + (R)-S-lactoylglutathionate(1-) → Reduced glutathione + H+ + D-lactate | cytosol | 3.1.2.6 | WW9_RS08885 | -
D_LACD: D-Lactate dehydrogenase irreversible | 2 Ferricytochrome c + D-lactate → 2 Ferrocytochrome C + 2 H+ + Pyruvate | cytosol | 1.1.2.4, 1.1.2.5 | WW9_RS13920 or WW9_RS13740 | -
LDH_D2: D-lactate dehydrogenase | D-lactate + Ubiquinone-8 → Pyruvate + Ubiquinol-8 | cytosol | 1.1.2.4 | WW9_RS13920 or WW9_RS13740 | -
LCADi: Lactaldehyde Dehydrogenase | H2O + (S)-lactaldehyde + NAD+ → 2 H+ + L-lactate + NADH | cytosol | 1.2.1.22 | WW9_RS15465 | -
L_LACD: L-Lactate dehydrogenase, irreversible | 2 Ferricytochrome c + L-lactate → 2 Ferrocytochrome C + 2 H+ + Pyruvate | cytosol | - | WW9_RS14135 or WW9_RS15820 | -
L_LACD2: L-Lactate dehydrogenase (ubiquinone) | L-lactate + Ubiquinone-8 → Pyruvate + Ubiquinol-8 | cytosol | 1.1.2.3 | WW9_RS14135 or WW9_RS15820 | -
L_LACD3: L-Lactate dehydrogenase (menaquinone) | L-lactate + Menaquinone 8 → Menaquinol 8 + Pyruvate | cytosol | 1.1.2.3 | WW9_RS15820 or WW9_RS14135 | -
ME2: Malic Enzyme (NADP) | L-malate + NADP+ → CO2 + NADPH + Pyruvate | cytosol | 1.1.1.40 | WW9_RS09640 | -